Pathway: Metabolic pathways - Luteibacter pinisoli (part 7 of 8)
KEGG pathway lpy01100
Organism: Luteibacter pinisoli (Prokaryotes > Bacteria > other Gammaproteobacteria > Luteibacter)
The steps and any description are KEGG's general ones. This genome's genes are matched to them by orthology.

[Further reactions]
* Triacylated phosphatidyl-myo-inositol monomannoside <=> Triacylated phosphatidyl-myo-inositol dimannoside. GDP-D-mannose + Triacylated phosphatidyl-myo-inositol monomannoside <=> GDP + Triacylated phosphatidyl-myo-inositol dimannoside (R12041, EC 2.4.1.346). Catalysed by phosphatidyl-myo-inositol dimannoside synthase: FIV34_06010.
* Phosphatidyl-myo-inositol monomannoside <=> Phosphatidyl-myo-inositol dimannoside. GDP-D-mannose + Phosphatidyl-myo-inositol monomannoside <=> GDP + Phosphatidyl-myo-inositol dimannoside (R12040, EC 2.4.1.346). Catalysed by phosphatidyl-myo-inositol dimannoside synthase: FIV34_06010.
* Menaquinone <=> Menaquinol. Menaquinone + H+ + NADH <=> Menaquinol + NAD+ (R02964, EC 1.6.5.2). Catalysed by NAD(P)H dehydrogenase (quinone): wrbA (FIV34_05800).
* 2-Polyprenyl-6-methoxyphenol <=> 2-Polyprenyl-6-methoxy-1,4-benzoquinone. 2-Polyprenyl-6-methoxyphenol + Oxygen <=> 2-Polyprenyl-6-methoxy-1,4-benzoquinone + H2O (R08773, EC 1.14.13.-). Catalysed by 2-octaprenyl-6-methoxyphenol hydroxylase: ubiH.
* 2-Polyprenyl-6-methoxy-1,4-benzoquinone <=> 2-Polyprenyl-3-methyl-6-methoxy-1,4-benzoquinone. 2-Polyprenyl-6-methoxy-1,4-benzoquinone + S-Adenosyl-L-methionine <=> 2-Polyprenyl-3-methyl-6-methoxy-1,4-benzoquinone + S-Adenosyl-L-homocysteine (R08774). Catalysed by demethylmenaquinone methyltransferase / 2-methoxy-6-polyprenyl-1,4-benzoquinol methylase: ubiE.
* 2-Polyprenyl-3-methyl-6-methoxy-1,4-benzoquinone <=> 2-Polyprenyl-3-methyl-5-hydroxy-6-methoxy-1,4-benzoquinone. 2-Polyprenyl-3-methyl-6-methoxy-1,4-benzoquinone + Reduced acceptor + Oxygen <=> 2-Polyprenyl-3-methyl-5-hydroxy-6-methoxy-1,4-benzoquinone + Acceptor + H2O (R08775, EC 1.14.13.-). Catalysed by 3-demethoxyubiquinol 3-hydroxylase: coq7.
* Links Ubiquinol and Ubiquinone. 2 Ubiquinol + Oxygen + 4 H+ <=> 2 Ubiquinone + 2 H2O + 4 H+ (R11325, EC 7.1.1.7). Catalysed by cytochrome bd ubiquinol oxidase subunit I: FIV34_09640; cytochrome bd ubiquinol oxidase subunit II: cydB (FIV34_09635).
* Links Ubiquinol and Ubiquinone. 2 Ubiquinol + Oxygen + 8 H+ <=> 2 Ubiquinone + 2 H2O + 8 H+ (R11335, EC 7.1.1.3). Catalysed by cytochrome o ubiquinol oxidase subunit II: cyoA (FIV34_00385), cyoA (FIV34_01020); cytochrome o ubiquinol oxidase subunit I: cyoB (FIV34_00390), cyoB (FIV34_01025).
* meso-2,6-Diaminoheptanedioate <=> UDP-N-acetylmuramoyl-L-alanyl-gamma-D-glutamyl-meso-2,6-diaminopimelate. ATP + UDP-N-acetylmuramoyl-L-alanyl-D-glutamate + meso-2,6-Diaminoheptanedioate <=> ADP + Orthophosphate + UDP-N-acetylmuramoyl-L-alanyl-gamma-D-glutamyl-meso-2,6-diaminopimelate (R02788, EC 6.3.2.13). Catalysed by UDP-N-acetylmuramoyl-L-alanyl-D-glutamate--2,6-diaminopimelate ligase: FIV34_17405.
* UDP-N-acetylmuramoyl-L-alanyl-gamma-D-glutamyl-meso-2,6-diaminopimelate <=> UDP-N-acetylmuramoyl-L-alanyl-D-glutamyl-6-carboxy-L-lysyl-D-alanyl-D-alanine. ATP + UDP-N-acetylmuramoyl-L-alanyl-gamma-D-glutamyl-meso-2,6-diaminopimelate + D-Alanyl-D-alanine <=> ADP + Orthophosphate + UDP-N-acetylmuramoyl-L-alanyl-D-glutamyl-6-carboxy-L-lysyl-D-alanyl-D-alanine (R04617, EC 6.3.2.10). Catalysed by UDP-N-acetylmuramoyl-tripeptide--D-alanyl-D-alanine ligase: murF (FIV34_17400).
* UDP-N-acetylmuramoyl-L-alanyl-D-glutamyl-6-carboxy-L-lysyl-D-alanyl-D-alanine <=> Undecaprenyl-diphospho-N-acetylmuramoyl-L-alanyl-D-glutamyl-meso-2,6-diaminopimeloyl-D-alanyl-D-alanine. UDP-N-acetylmuramoyl-L-alanyl-D-glutamyl-6-carboxy-L-lysyl-D-alanyl-D-alanine + di-trans,poly-cis-Undecaprenyl phosphate <=> UMP + Undecaprenyl-diphospho-N-acetylmuramoyl-L-alanyl-D-glutamyl-meso-2,6-diaminopimeloyl-D-alanyl-D-alanine (R05630, EC 2.7.8.13). Catalysed by phospho-N-acetylmuramoyl-pentapeptide-transferase: FIV34_17395.
* Undecaprenyl-diphospho-N-acetylmuramoyl-L-alanyl-D-glutamyl-meso-2,6-diaminopimeloyl-D-alanyl-D-alanine <=> Undecaprenyl-diphospho-N-acetylmuramoyl-(N-acetylglucosamine)-L-alanyl-D-glutamyl-meso-2,6-diaminopimeloyl-D-alanyl-D-alanine. Undecaprenyl-diphospho-N-acetylmuramoyl-L-alanyl-D-glutamyl-meso-2,6-diaminopimeloyl-D-alanyl-D-alanine + UDP-N-acetyl-alpha-D-glucosamine <=> Undecaprenyl-diphospho-N-acetylmuramoyl-(N-acetylglucosamine)-L-alanyl-D-glutamyl-meso-2,6-diaminopimeloyl-D-alanyl-D-alanine + UDP (R05032, EC 2.4.1.227). Catalysed by UDP-N-acetylglucosamine--N-acetylmuramyl-(pentapeptide) pyrophosphoryl-undecaprenol N-acetylglucosamine transferase: murG (FIV34_17385).
* UDP-glucose <=> D-Glucose 1-phosphate. UDP-glucose + H2O <=> UMP + D-Glucose 1-phosphate (R00287, EC 3.6.1.9). Catalysed by nucleoside triphosphate diphosphatase: mazG.
* Sucrose <=> D-Glucose + D-Fructose. Sucrose + H2O <=> D-Fructose + D-Glucose (R00801, EC 3.2.1.20). Catalysed by alpha-glucosidase: FIV34_03670, FIV34_03940.
* UDP-glucose <=> alpha,alpha'-Trehalose 6-phosphate. UDP-glucose + alpha-D-Glucose 6-phosphate <=> UDP + alpha,alpha'-Trehalose 6-phosphate (R02737, EC 2.4.1.15). Catalysed by trehalose 6-phosphate synthase: otsA (FIV34_17095).
* alpha,alpha'-Trehalose 6-phosphate <=> alpha,alpha-Trehalose. alpha,alpha'-Trehalose 6-phosphate + H2O <=> alpha,alpha-Trehalose + Orthophosphate (R02778, EC 3.1.3.12). Catalysed by trehalose 6-phosphate phosphatase: otsB (FIV34_17090).
* Cellobiose <=> D-Glucose. Cellobiose + H2O <=> 2 D-Glucose (R00306, EC 3.2.1.21). Catalysed by beta-glucosidase: bglX, FIV34_10015, FIV34_13290, FIV34_20270.
* Cellodextrin <=> Cellobiose. Cellodextrin + (n-2) H2O <=> (n-2) D-Glucose + Cellobiose (R02887, EC 3.2.1.21). Catalysed by beta-glucosidase: bglX, FIV34_10015, FIV34_13290, FIV34_20270.
* beta-D-Glucoside <=> D-Glucose. beta-D-Glucoside + H2O <=> D-Glucose + ROH (R03527, EC 3.2.1.21). Catalysed by beta-glucosidase: bglX, FIV34_10015, FIV34_13290, FIV34_20270.
* D-Glucuronolactone <=> D-Glucarate. D-Glucuronolactone + NAD+ + 2 H2O <=> D-Glucarate + NADH + H+ (R02957, EC 1.2.1.3). Catalysed by aldehyde dehydrogenase (NAD+): FIV34_14690.
* L-Arabinono-1,4-lactone <=> L-Arabinonate. L-Arabinono-1,4-lactone + H2O <=> L-Arabinonate (R02526, EC 3.1.1.15). Catalysed by L-arabinonolactonase: FIV34_18945.
* O-Succinyl-L-homoserine <=> 2-Oxobutanoate. O-Succinyl-L-homoserine + H2O <=> 2-Oxobutanoate + Succinate + Ammonia (R00999, EC 2.5.1.48). Catalysed by cystathionine gamma-synthase: metB.
* O-Succinyl-L-homoserine <=> L-Homocysteine. O-Succinyl-L-homoserine + Hydrogen sulfide <=> L-Homocysteine + Succinate (R01288, EC 2.5.1.48). Catalysed by cystathionine gamma-synthase: metB.
* Indole-3-acetaldehyde <=> Indole-3-acetate. Indole-3-acetaldehyde + NAD+ + H2O <=> Indole-3-acetate + NADH + H+ (R02678, EC 1.2.1.3). Catalysed by aldehyde dehydrogenase (NAD+): FIV34_14690.
* (Indol-3-yl)acetamide <=> Indole-3-acetate. (Indol-3-yl)acetamide + H2O <=> Indole-3-acetate + Ammonia (R03096, EC 3.5.1.4). Catalysed by amidase: FIV34_08065.
* L-Formylkynurenine <=> Formylanthranilate. L-Formylkynurenine + H2O <=> Formylanthranilate + L-Alanine (R03936, EC 3.7.1.3). Catalysed by kynureninase: kynU.
* Anthranilate <=> L-Kynurenine. L-Kynurenine + H2O <=> Anthranilate + L-Alanine (R00987, EC 3.7.1.3). Catalysed by kynureninase: kynU.
* 3-Hydroxyanthranilate <=> Cinnavalininate. 2 3-Hydroxyanthranilate + 4 Oxygen <=> Cinnavalininate + 2 Superoxide + 2 Hydrogen peroxide + 2 H+ (R02670, EC 1.11.1.21, 1.11.1.6). Catalysed by catalase: FIV34_08965, FIV34_11085; catalase-peroxidase: katG.
* Nicotinate D-ribonucleotide <=> Nicotinate. Nicotinate D-ribonucleotide + Diphosphate + ADP + Orthophosphate <=> Nicotinate + 5-Phospho-alpha-D-ribose 1-diphosphate + ATP + H2O + H+ (R01724, EC 6.3.4.21). Catalysed by nicotinate phosphoribosyltransferase: pncB (FIV34_08990).
* Nicotinate D-ribonucleotide <=> Deamino-NAD+. Deamino-NAD+ + H2O <=> AMP + Nicotinate D-ribonucleotide (R03004, EC 3.6.1.22, 3.6.1.9). Catalysed by NAD+ diphosphatase: nudC (FIV34_01445); nucleoside triphosphate diphosphatase: mazG.
* Nicotinate D-ribonucleotide <=> Nicotinate D-ribonucleoside. Nicotinate D-ribonucleotide + H2O <=> Nicotinate D-ribonucleoside + Orthophosphate (R03346, EC 3.1.3.5). Catalysed by 5'-nucleotidase: FIV34_14955; 5'-nucleotidase: FIV34_03115; 5'/3'-nucleotidase: surE.
* NAD+ <=> NADP+. ATP + NAD+ <=> ADP + NADP+ (R00104, EC 2.7.1.23). Catalysed by NAD+ kinase: FIV34_14960.
* dGDP <=> dGTP. dGTP + Pyruvate <=> dGDP + Phosphoenolpyruvate (R01858, EC 2.7.1.40). Catalysed by pyruvate kinase: pyk.
* dGDP <=> dGMP. ATP + dGMP <=> ADP + dGDP (R02090, EC 2.7.4.8). Catalysed by guanylate kinase: FIV34_18290.
* dCDP <=> dCMP. ATP + dCMP <=> ADP + dCDP (R01665, EC 2.7.4.25). Catalysed by CMP/dCMP kinase: FIV34_08025.
* 4-Methyl-2-oxopentanoate <=> L-Leucine. L-Leucine + H2O + NAD+ <=> 4-Methyl-2-oxopentanoate + Ammonia + NADH + H+ (R01088, EC 1.4.1.9). Catalysed by leucine dehydrogenase: FIV34_14760.
* Links Enzyme N6-(lipoyl)lysine + 4-Methyl-2-oxopentanoate and [Dihydrolipoyllysine-residue (2-methylpropanoyl)transferase] S-(3-methylbutanoyl)dihydrolipoyllysine. 4-Methyl-2-oxopentanoate + Enzyme N6-(lipoyl)lysine <=> [Dihydrolipoyllysine-residue (2-methylpropanoyl)transferase] S-(3-methylbutanoyl)dihydrolipoyllysine + CO2 (R01702, EC 1.2.4.4). Catalysed by 2-oxoisovalerate dehydrogenase E1 component subunit alpha: pdhA; 2-oxoisovalerate dehydrogenase E1 component subunit beta: FIV34_04195; 2-oxoisovalerate dehydrogenase E1 component: FIV34_14930.
* L-Alanine <=> Pyruvate. L-Alanine + NAD+ + H2O <=> Pyruvate + Ammonia + NADH + H+ (R00396, EC 1.4.1.1). Catalysed by alanine dehydrogenase: FIV34_12310.
* L-Alanine <=> D-Alanine (R00401, EC 5.1.1.1). Catalysed by alanine racemase: alr (FIV34_14435).
* Formate <=> CO2. Formate + NAD+ <=> H+ + CO2 + NADH (R00519, EC 1.17.1.9). Catalysed by formate dehydrogenase major subunit: fdnG (FIV34_10785); formate dehydrogenase iron-sulfur subunit: fdxH (FIV34_10790); formate dehydrogenase subunit gamma: FIV34_10795.
* 4-Guanidinobutanamide <=> 4-Guanidinobutanoate. 4-Guanidinobutanamide + H2O <=> 4-Guanidinobutanoate + Ammonia (R03180, EC 3.5.1.4). Catalysed by amidase: FIV34_08065.
* Indole <=> L-Tryptophan. L-Serine + Indole <=> L-Tryptophan + H2O (R00674, EC 4.2.1.20). Catalysed by tryptophan synthase alpha chain: FIV34_07845; tryptophan synthase beta chain: trpB.
* Pyridoxal phosphate <=> Pyridoxamine phosphate. Pyridoxamine phosphate + H2O + Oxygen <=> Pyridoxal phosphate + Ammonia + Hydrogen peroxide (R00277, EC 1.4.3.5). Catalysed by pyridoxamine 5'-phosphate oxidase: pdxH.
* D-Glucono-1,5-lactone <=> D-Glucose. D-Glucose + Quinone <=> D-Glucono-1,5-lactone + Hydroquinone (R00305, EC 1.1.5.9). Catalysed by glucose dehydrogenase: FIV34_11170.
* D-Glucono-1,5-lactone <=> D-Glucose. D-Glucose + Ubiquinone <=> D-Glucono-1,5-lactone + Ubiquinol (R06620, EC 1.1.5.2). Catalysed by quinoprotein glucose dehydrogenase: FIV34_19215.
* D-Gluconic acid <=> 6-Phospho-D-gluconate. ATP + D-Gluconic acid <=> ADP + 6-Phospho-D-gluconate (R01737, EC 2.7.1.12). Catalysed by gluconokinase: FIV34_19205.
* O-Phospho-L-serine <=> L-Cysteine. O-Phospho-L-serine + Hydrogen sulfide <=> L-Cysteine + Orthophosphate (R07274, EC 2.5.1.47). Catalysed by cysteine synthase: FIV34_16245, cysK.
* Tryptamine <=> Indole-3-acetaldehyde. Tryptamine + H2O + Oxygen <=> Indole-3-acetaldehyde + Ammonia + Hydrogen peroxide (R02173, EC 1.4.3.4). Catalysed by monoamine oxidase: FIV34_00485, FIV34_16435.
* Thymidine <=> dTMP. ATP + Thymidine <=> ADP + dTMP (R01567, EC 2.7.1.21). Catalysed by thymidine kinase: FIV34_01855.
* dTTP <=> dTMP. dTTP + H2O <=> dTMP + Diphosphate (R11323, EC 3.6.1.9, 3.6.1.-). Catalysed by nucleoside triphosphate diphosphatase: mazG; nucleoside triphosphate pyrophosphatase: FIV34_05645.
* dTMP <=> Thymine. dTMP + H2O <=> Thymine + 2-Deoxy-D-ribose 1-phosphate (R12956, EC 3.2.2.10). Catalysed by pyrimidine/purine-5'-nucleotide nucleosidase: FIV34_06295.
* Thymidine <=> dTMP. dTMP + H2O <=> Thymidine + Orthophosphate (R01569, EC 3.1.3.5). Catalysed by 5'-nucleotidase: FIV34_14955; 5'-nucleotidase: FIV34_03115; 5'/3'-nucleotidase: surE.
* 7,8-Diaminononanoate <=> 8-Amino-7-(carboxyamino)nonanoate. 7,8-Diaminononanoate + CO2 <=> 8-Amino-7-(carboxyamino)nonanoate (R12933, EC 6.3.3.3). Catalysed by dethiobiotin synthetase: bioD.
* 3-Hydroxypimeloyl-CoA <=> 3-Oxopimeloyl-CoA. 3-Hydroxypimeloyl-CoA + NAD+ <=> 3-Oxopimeloyl-CoA + NADH + H+ (R05305, EC 1.1.1.35). Catalysed by 3-hydroxyacyl-CoA dehydrogenase / enoyl-CoA hydratase / 3-hydroxybutyryl-CoA epimerase: FIV34_08445; 3-hydroxyacyl-CoA dehydrogenase: FIV34_10410.
* 3-Oxopimeloyl-CoA <=> Glutaryl-CoA. 3-Oxopimeloyl-CoA + CoA <=> Glutaryl-CoA + Acetyl-CoA (R05586, EC 2.3.1.16). Catalysed by acetyl-CoA acyltransferase: FIV34_10415.
* Biotin <=> Biotinyl-5'-AMP. ATP + Biotin <=> Diphosphate + Biotinyl-5'-AMP (R01074, EC 6.3.4.15). Catalysed by BirA family transcriptional regulator, biotin operon repressor / biotin---[acetyl-CoA-carboxylase] ligase: FIV34_04060.
* Biotinyl-5'-AMP <=> Holo-[carboxylase]. Biotinyl-5'-AMP + Apo-[carboxylase] <=> AMP + Holo-[carboxylase] (R05145, EC 6.3.4.15). Catalysed by BirA family transcriptional regulator, biotin operon repressor / biotin---[acetyl-CoA-carboxylase] ligase: FIV34_04060.
* HCO3- <=> CO2. HCO3- + H+ <=> CO2 + H2O (R10092, EC 4.2.1.1). Catalysed by carbonic anhydrase: FIV34_07525, FIV34_07640, FIV34_13020.
* alpha-Maltose 1-phosphate <=> Amylose. alpha-Maltose 1-phosphate + Amylose(n) <=> Orthophosphate + Amylose(n+2) (R09994, EC 2.4.99.16). Catalysed by starch synthase (maltosyl-transferring): FIV34_07985.
* Starch <=> Dextrin. Starch <=> Dextrin + Maltose (R02112, EC 3.2.1.1). Catalysed by maltose alpha-D-glucosyltransferase / alpha-amylase: FIV34_03665, treS (FIV34_07990).
* Maltodextrin <=> Maltose. Maltodextrin + H2O <=> Maltose (R11262, EC 3.2.1.1). Catalysed by maltose alpha-D-glucosyltransferase / alpha-amylase: FIV34_03665, treS.
* Maltose <=> D-Glucose. Maltose + H2O <=> 2 D-Glucose (R00028, EC 3.2.1.20). Catalysed by alpha-glucosidase: FIV34_03670, FIV34_03940.
* Maltose <=> alpha,alpha-Trehalose (R01557, EC 5.4.99.16). Catalysed by maltose alpha-D-glucosyltransferase / alpha-amylase: FIV34_03665, treS.
* Maltose <=> D-Glucose. Amylose + n D-Glucose <=> n Maltose (R05196, EC 2.4.1.25). Catalysed by 4-alpha-glucanotransferase: malQ.
* S-Adenosyl-L-homocysteine <=> S-Inosyl-L-homocysteine. S-Adenosyl-L-homocysteine + H2O <=> S-Inosyl-L-homocysteine + Ammonia (R00193, EC 3.5.4.28). Catalysed by 5-methylthioadenosine/S-adenosylhomocysteine deaminase: FIV34_14380.
* 7,8-Dihydrobiopterin <=> Biopterin. 7,8-Dihydrobiopterin + NADP+ <=> Biopterin + NADPH + H+ (R12644, EC 1.5.1.33). Catalysed by pteridine reductase: FIV34_18865.
* Tetrahydrobiopterin <=> Biopterin. Tetrahydrobiopterin + 2 NADP+ <=> Biopterin + 2 NADPH + 2 H+ (R01812, EC 1.5.1.33). Catalysed by pteridine reductase: FIV34_18865.
* Tetrahydrobiopterin <=> 4a-Hydroxytetrahydrobiopterin. L-Phenylalanine + Tetrahydrobiopterin + Oxygen <=> L-Tyrosine + 4a-Hydroxytetrahydrobiopterin (R07211, EC 1.14.16.1). Catalysed by phenylalanine-4-hydroxylase: FIV34_00670.
* 4a-Hydroxytetrahydrobiopterin <=> Dihydrobiopterin. 4a-Hydroxytetrahydrobiopterin <=> Dihydrobiopterin + H2O (R04734, EC 4.2.1.96). Catalysed by 4a-hydroxytetrahydrobiopterin dehydratase: FIV34_07165.
* Tetrahydrobiopterin <=> 7,8-Dihydrobiopterin. Tetrahydrobiopterin + NADP+ <=> 7,8-Dihydrobiopterin + NADPH + H+ (R11765, EC 1.5.1.3, 1.5.1.33). Catalysed by dihydrofolate reductase: FIV34_15160; pteridine reductase: FIV34_18865.
* Naringenin 7-O-beta-D-glucoside <=> Naringin. Naringin + H2O <=> Naringenin 7-O-beta-D-glucoside + beta-L-Rhamnose (R13064, EC 3.2.1.40). Catalysed by alpha-L-rhamnosidase: FIV34_19225.
* Naringenin <=> Naringenin 7-O-beta-D-glucoside. Naringenin 7-O-beta-D-glucoside + H2O <=> Naringenin + beta-D-Glucose (R13081, EC 3.2.1.21). Catalysed by beta-glucosidase: bglX, FIV34_10015, FIV34_13290, FIV34_20270.
* Tyramine <=> 4-Hydroxyphenylacetaldehyde. Tyramine + H2O + Oxygen <=> 4-Hydroxyphenylacetaldehyde + Ammonia + Hydrogen peroxide (R02382, EC 1.4.3.4). Catalysed by monoamine oxidase: FIV34_00485, FIV34_16435.
* (S)-4-Hydroxymandelonitrile <=> Dhurrin. Dhurrin + H2O <=> (S)-4-Hydroxymandelonitrile + beta-D-Glucose (R10035, EC 3.2.1.21). Catalysed by beta-glucosidase: bglX, FIV34_10015, FIV34_13290, FIV34_20270.
* N-Acylsphingosine <=> Glucosylceramide. Glucosylceramide + H2O <=> D-Glucose + N-Acylsphingosine (R01498, EC 3.2.1.45). Catalysed by glucosylceramidase: FIV34_01155.
* Formaldehyde <=> Formate. Formaldehyde + NAD+ + H2O <=> Formate + NADH + H+ (R00604, EC 1.2.1.46). Catalysed by glutathione-independent formaldehyde dehydrogenase: FIV34_15215.
* S-(Hydroxymethyl)glutathione <=> S-Formylglutathione. S-(Hydroxymethyl)glutathione + NAD+ <=> S-Formylglutathione + NADH + H+ (R06983, EC 1.1.1.284). Catalysed by S-(hydroxymethyl)glutathione dehydrogenase / alcohol dehydrogenase: FIV34_08325.
* S-Formylglutathione <=> Formate. S-Formylglutathione + H2O <=> Formate + Glutathione (R00527, EC 3.1.2.12). Catalysed by S-formylglutathione hydrolase: fghA (FIV34_14590).
* Molybdoenzyme molybdenum cofactor <=> Guanylyl molybdenum cofactor. Molybdoenzyme molybdenum cofactor + GTP <=> Guanylyl molybdenum cofactor + Diphosphate (R11581, EC 2.7.7.77). Catalysed by molybdenum cofactor guanylyltransferase: FIV34_03305.
* Molybdoenzyme molybdenum cofactor <=> Cytidylyl molybdenum cofactor. Molybdoenzyme molybdenum cofactor + CTP <=> Cytidylyl molybdenum cofactor + Diphosphate (R11582, EC 2.7.7.76). Catalysed by molybdenum cofactor cytidylyltransferase: FIV34_00405.
* Dopamine <=> 3,4-Dihydroxyphenylacetaldehyde. Dopamine + H2O + Oxygen <=> 3,4-Dihydroxyphenylacetaldehyde + Ammonia + Hydrogen peroxide (R04300, EC 1.4.3.4). Catalysed by monoamine oxidase: FIV34_00485, FIV34_16435.
* 3-Methoxytyramine <=> 3-Methoxy-4-hydroxyphenylacetaldehyde. 3-Methoxytyramine + H2O + Oxygen <=> 3-Methoxy-4-hydroxyphenylacetaldehyde + Hydrogen peroxide + Ammonia (R04890, EC 1.4.3.4). Catalysed by monoamine oxidase: FIV34_00485, FIV34_16435.
* Propanoate <=> Propanoyl-CoA. ATP + Propanoate + CoA <=> AMP + Diphosphate + Propanoyl-CoA (R00925, EC 6.2.1.1, 6.2.1.17). Catalysed by acetyl-CoA synthetase: acs; propionyl-CoA synthetase: prpE (FIV34_05290).
* Propanoate <=> Propanoyl phosphate. ATP + Propanoate <=> ADP + Propanoyl phosphate (R01353, EC 2.7.2.1). Catalysed by acetate kinase: FIV34_12365.
* D-Galactosamine 6-phosphate <=> D-Tagatose 6-phosphate. D-Galactosamine 6-phosphate + H2O <=> D-Tagatose 6-phosphate + Ammonia (R08365, EC 3.5.99.-). Catalysed by D-galactosamine 6-phosphate deaminase/isomerase: FIV34_07385.
* D-Tagatose 6-phosphate <=> D-Tagatose 1,6-bisphosphate. D-Tagatose 6-phosphate + ATP <=> D-Tagatose 1,6-bisphosphate + ADP (R03236, EC 2.7.1.11). Catalysed by ATP-dependent phosphofructokinase / diphosphate-dependent phosphofructokinase: FIV34_18110.
* myo-Inositol 4-phosphate <=> myo-Inositol. myo-Inositol 4-phosphate + H2O <=> myo-Inositol + Orthophosphate (R01186, EC 3.1.3.25). Catalysed by myo-inositol-1(or 4)-monophosphatase: FIV34_04680.
* N-Carbamoylputrescine <=> Putrescine. N-Carbamoylputrescine + H2O <=> Putrescine + CO2 + Ammonia (R01152, EC 3.5.1.53). Catalysed by N-carbamoylputrescine amidase: FIV34_07190.
* 4-Aminobutyraldehyde <=> 4-Aminobutanoate. 4-Aminobutyraldehyde + NADP+ + H2O <=> 4-Aminobutanoate + NADPH + H+ (R01986, EC 1.2.1.3). Catalysed by aldehyde dehydrogenase (NAD+): FIV34_14690.
* 4-Aminobutyraldehyde <=> 4-Aminobutanoate. 4-Aminobutyraldehyde + NAD+ + H2O <=> 4-Aminobutanoate + NADH + H+ (R02549, EC 1.2.1.3). Catalysed by aldehyde dehydrogenase (NAD+): FIV34_14690.
* L-Noradrenaline <=> 3,4-Dihydroxymandelaldehyde. L-Noradrenaline + H2O + Oxygen <=> 3,4-Dihydroxymandelaldehyde + Ammonia + Hydrogen peroxide (R02532, EC 1.4.3.4). Catalysed by monoamine oxidase: FIV34_00485, FIV34_16435.
* 3,4-Dihydroxymandelaldehyde <=> L-Adrenaline. L-Adrenaline + H2O + Oxygen <=> 3,4-Dihydroxymandelaldehyde + Methylamine + Hydrogen peroxide (R02919, EC 1.4.3.4). Catalysed by monoamine oxidase: FIV34_00485, FIV34_16435.
* L-Metanephrine <=> 3-Methoxy-4-hydroxyphenylglycolaldehyde. L-Metanephrine + H2O + Oxygen <=> 3-Methoxy-4-hydroxyphenylglycolaldehyde + Hydrogen peroxide + Methylamine (R04894, EC 1.4.3.4). Catalysed by monoamine oxidase: FIV34_00485, FIV34_16435.
* 3,4-Dihydroxymandelaldehyde <=> 3,4-Dihydroxyphenylethyleneglycol. 3,4-Dihydroxyphenylethyleneglycol + NAD+ <=> 3,4-Dihydroxymandelaldehyde + NADH + H+ (R04880, EC 1.1.1.1). Catalysed by S-(hydroxymethyl)glutathione dehydrogenase / alcohol dehydrogenase: FIV34_08325.
* L-Normetanephrine <=> 3-Methoxy-4-hydroxyphenylglycolaldehyde. L-Normetanephrine + H2O + Oxygen <=> 3-Methoxy-4-hydroxyphenylglycolaldehyde + Ammonia + Hydrogen peroxide (R04893, EC 1.4.3.4). Catalysed by monoamine oxidase: FIV34_00485, FIV34_16435.
* Creatinine <=> N-Methylhydantoin. Creatinine + H2O <=> N-Methylhydantoin + Ammonia (R02922, EC 3.5.4.21). Catalysed by cytosine/creatinine deaminase: FIV34_18125.
* L-Glutamate 5-semialdehyde <=> L-Glutamate. L-Glutamate 5-semialdehyde + NAD+ + H2O <=> L-Glutamate + NADH + H+ (R00245, EC 1.2.1.88). Catalysed by RHH-type transcriptional regulator, proline utilization regulon repressor / proline dehydrogenase / delta 1-pyrroline-5-carboxylate dehydrogenase: putA.
* 3'-Phosphoadenylyl sulfate <=> Adenylyl sulfate. 3'-Phosphoadenylyl sulfate + H2O <=> Adenylyl sulfate + Orthophosphate (R00508, EC 3.1.3.7). Catalysed by 3'(2'), 5'-bisphosphate nucleotidase: cysQ (FIV34_16625).
* Parapyruvate <=> Pyruvate. Parapyruvate <=> 2 Pyruvate (R00008, EC 4.1.3.17). Catalysed by 4-hydroxy-4-methyl-2-oxoglutarate aldolase: ligK (FIV34_03350).
* Lactose <=> alpha-D-Glucose + D-Galactose. Lactose + H2O <=> alpha-D-Glucose + D-Galactose (R01678, EC 3.2.1.23). Catalysed by beta-galactosidase: FIV34_05665.
* Raffinose <=> Sucrose. Raffinose + H2O <=> D-Galactose + Sucrose (R01103, EC 3.2.1.22). Catalysed by alpha-galactosidase: FIV34_07100, FIV34_07105, FIV34_12960.
* Melibiose <=> D-Glucose. Melibiose + H2O <=> D-Galactose + D-Glucose (R01101, EC 3.2.1.22). Catalysed by alpha-galactosidase: FIV34_07100, FIV34_07105, FIV34_12960.
* D-Gal alpha 1->6D-Gal alpha 1->6D-Glucose <=> D-Galactose. D-Gal alpha 1->6D-Gal alpha 1->6D-Glucose + H2O <=> D-Galactose + Melibiose (R05549, EC 3.2.1.22). Catalysed by alpha-galactosidase: FIV34_07100, FIV34_07105, FIV34_12960.
* Raffinose <=> Stachyose. Stachyose + H2O <=> Raffinose + D-Galactose (R03634, EC 3.2.1.22). Catalysed by alpha-galactosidase: FIV34_07100, FIV34_07105, FIV34_12960.
* sn-Glycerol 3-phosphate <=> Glycerone phosphate. sn-Glycerol 3-phosphate + NAD+ <=> Glycerone phosphate + NADH + H+ (R00842, EC 1.1.1.94). Catalysed by glycerol-3-phosphate dehydrogenase (NAD(P)+): FIV34_01910.
* sn-Glycerol 3-phosphate <=> Glycerone phosphate. sn-Glycerol 3-phosphate + NADP+ <=> Glycerone phosphate + NADPH + H+ (R00844, EC 1.1.1.94). Catalysed by glycerol-3-phosphate dehydrogenase (NAD(P)+): FIV34_01910.
* sn-Glycerol 3-phosphate <=> Glycerol. ATP + Glycerol <=> ADP + sn-Glycerol 3-phosphate (R00847, EC 2.7.1.30). Catalysed by glycerol kinase: glpK (FIV34_18015).
* sn-Glycerol 3-phosphate <=> Glycerone phosphate. sn-Glycerol 3-phosphate + FAD <=> Glycerone phosphate + FADH2 (R00848, EC 1.1.5.3). Catalysed by glycerol-3-phosphate dehydrogenase: FIV34_18025.
* 1-Organyl-2-lyso-sn-glycero-3-phosphocholine <=> 1-Radyl-2-acyl-sn-glycero-3-phosphocholine. 1-Radyl-2-acyl-sn-glycero-3-phosphocholine + H2O <=> 1-Organyl-2-lyso-sn-glycero-3-phosphocholine + Carboxylate (R07387, EC 3.1.1.4). Catalysed by phospholipase A1/A2: FIV34_14210.
* 1,2-Diacyl-sn-glycerol <=> Phosphatidate. ATP + 1,2-Diacyl-sn-glycerol <=> ADP + Phosphatidate (R02240, EC 2.7.1.107). Catalysed by diacylglycerol kinase (ATP): FIV34_15275.
* 1,2-Diacyl-sn-glycerol <=> 3-D-Glucosyl-1,2-diacylglycerol. UDP-glucose + 1,2-Diacyl-sn-glycerol <=> UDP + 3-D-Glucosyl-1,2-diacylglycerol (R02689, EC 2.4.1.315). Catalysed by processive 1,2-diacylglycerol beta-glucosyltransferase: FIV34_13980.
* 3-D-Glucosyl-1,2-diacylglycerol <=> Diglucosyldiacylglycerol. 3-D-Glucosyl-1,2-diacylglycerol + UDP-glucose <=> Diglucosyldiacylglycerol + UDP (R04377, EC 2.4.1.315). Catalysed by processive 1,2-diacylglycerol beta-glucosyltransferase: FIV34_13980.
* N-Acetyl-D-glucosamine 6-phosphate <=> D-Glucosamine 6-phosphate. N-Acetyl-D-glucosamine 6-phosphate + H2O <=> D-Glucosamine 6-phosphate + Acetate (R02059, EC 3.5.1.25). Catalysed by N-acetylglucosamine-6-phosphate deacetylase: nagA (FIV34_20345).
* 3-(Methylthio)propanoate <=> 1,2-Dihydroxy-5-(methylthio)pent-1-en-3-one. 1,2-Dihydroxy-5-(methylthio)pent-1-en-3-one + Oxygen <=> 3-(Methylthio)propanoate + Formate + CO (R07363, EC 1.13.11.53). Catalysed by 1,2-dihydroxy-3-keto-5-methylthiopentene dioxygenase: FIV34_10465.
* Phytic acid <=> Inositol 1,2,3,5,6-pentakisphosphate. Phytic acid + H2O <=> Inositol 1,2,3,5,6-pentakisphosphate + Orthophosphate (R03372, EC 3.1.3.26). Catalysed by 4-phytase / acid phosphatase: FIV34_11065.
* Lactosylceramide <=> Globotriaosylceramide. H2O + Globotriaosylceramide <=> D-Galactose + Lactosylceramide (R05961, EC 3.2.1.22). Catalysed by alpha-galactosidase: FIV34_07100, FIV34_07105, FIV34_12960.
* Globotriaosylceramide <=> Globoside. H2O + Globoside <=> N-Acetyl-D-galactosamine + Globotriaosylceramide (R05963, EC 3.2.1.52). Catalysed by hexosaminidase: FIV34_02700, FIV34_20280.
* GM3 <=> GM2. GM2 + H2O <=> GM3 + N-Acetyl-D-galactosamine (R06004, EC 3.2.1.52). Catalysed by hexosaminidase: FIV34_02700, FIV34_20280.
* CDP-diacylglycerol <=> Phosphatidylglycerophosphate. CDP-diacylglycerol + sn-Glycerol 3-phosphate <=> CMP + Phosphatidylglycerophosphate (R01801, EC 2.7.8.5). Catalysed by CDP-diacylglycerol---glycerol-3-phosphate 3-phosphatidyltransferase: pgsA (FIV34_07040).
* Phosphatidylglycerophosphate <=> Phosphatidylglycerol. Phosphatidylglycerophosphate + H2O <=> Phosphatidylglycerol + Orthophosphate (R02029, EC 3.1.3.27). Catalysed by phosphatidylglycerophosphatase A: FIV34_16670.
* Cardiolipin <=> Phosphatidylglycerol. 2 Phosphatidylglycerol <=> Cardiolipin + Glycerol (R07390, EC 2.7.8.-). Catalysed by cardiolipin synthase A/B: cls (FIV34_03840), FIV34_09040.
* Cardiolipin <=> Phosphatidylglycerol. Phosphatidylglycerol + Phosphatidylethanolamine <=> Cardiolipin + Ethanolamine (R11062, EC 2.7.8.-). Catalysed by cardiolipin synthase C: FIV34_19810.
* D-Glucose 6-phosphate <=> D-Glucose. ATP + D-Glucose <=> ADP + D-Glucose 6-phosphate (R00299, EC 2.7.1.2). Catalysed by glucokinase: glk, FIV34_02705.
* D-Glucose 6-phosphate <=> D-Fructose 6-phosphate (R00771, EC 5.3.1.9). Catalysed by glucose-6-phosphate isomerase: FIV34_13865.
* Lactosylceramide <=> Glucosylceramide. Lactosylceramide + H2O <=> Glucosylceramide + D-Galactose (R03355, EC 3.2.1.23). Catalysed by beta-galactosidase: FIV34_05665.
* Lactosylceramide sulfate <=> Gangliotriaosylceramide-II3 sulfate. Gangliotriaosylceramide-II3 sulfate + H2O <=> Lactosylceramide sulfate + N-Acetyl-D-galactosamine (R12963, EC 3.2.1.52). Catalysed by hexosaminidase: FIV34_02700, FIV34_20280.
* Glutathione <=> Cys-Gly. Glutathione + H2O <=> Cys-Gly + L-Glutamate (R00494, EC 3.4.19.13). Catalysed by gamma-glutamyltranspeptidase / glutathione hydrolase: ggt (FIV34_15845).
* Cys-Gly <=> Glycine + L-Cysteine. Cys-Gly + H2O <=> L-Cysteine + Glycine (R00899, EC 3.4.11.1, 3.4.11.2). Catalysed by leucyl aminopeptidase: FIV34_16165, FIV34_17815; aminopeptidase N: pepN (FIV34_19595).
* Glutathione <=> (5-L-Glutamyl)-L-amino acid. Glutathione + L-Amino acid <=> Cys-Gly + (5-L-Glutamyl)-L-amino acid (R01262, EC 2.3.2.2). Catalysed by gamma-glutamyltranspeptidase / glutathione hydrolase: ggt.
* Glutathione <=> R-S-Glutathione. RX + Glutathione <=> Halide + R-S-Glutathione (R03522, EC 2.5.1.18). Catalysed by glutathione S-transferase: FIV34_00635, FIV34_02320, FIV34_02735, FIV34_09905, FIV34_12245, FIV34_14630, FIV34_14935, FIV34_20105.
* R-S-Glutathione <=> R-S-Cysteinylglycine. R-S-Glutathione + H2O <=> R-S-Cysteinylglycine + L-Glutamate (R03916, EC 2.3.2.2). Catalysed by gamma-glutamyltranspeptidase / glutathione hydrolase: ggt.
* R-S-Cysteinylglycine <=> S-Substituted L-cysteine. R-S-Cysteinylglycine + H2O <=> S-Substituted L-cysteine + Glycine (R04951, EC 3.4.11.1, 3.4.11.2). Catalysed by leucyl aminopeptidase: FIV34_16165, FIV34_17815; aminopeptidase N: pepN.
* Glutathione disulfide <=> Glutathione. 2 Glutathione + NADP+ <=> Glutathione disulfide + NADPH + H+ (R00115, EC 1.8.1.7). Catalysed by glutathione reductase (NADPH): gorA (FIV34_14520).
* Glutathione disulfide <=> Glutathione. Hydrogen peroxide + 2 Glutathione <=> Glutathione disulfide + 2 H2O (R00274, EC 1.11.1.9). Catalysed by glutathione peroxidase: FIV34_09010.
* Glutathione disulfide <=> Glutathione. 2 Glutathione + ROOH <=> Glutathione disulfide + H2O + ROH (R12578, EC 1.11.1.27). Catalysed by glutaredoxin/glutathione-dependent peroxiredoxin: FIV34_13255.
* L-Fucose <=> L-Fucono-1,5-lactone. L-Fucose + NAD+ <=> L-Fucono-1,5-lactone + NADH + H+ (R08926, EC 1.1.1.122). Catalysed by D-threo-aldose 1-dehydrogenase: FIV34_09820.
* Nitroalkane <=> Nitrite. Ethylnitronate + Oxygen + Reduced FMN <=> Acetaldehyde + Nitrite + FMN + H2O (R00025, EC 1.13.12.16). Catalysed by nitronate monooxygenase: FIV34_00570.
* Peptide <=> L-Proline. Peptide + H2O <=> L-Proline + Peptide (R00135, EC 3.4.11.5). Catalysed by proline iminopeptidase: pip (FIV34_06470), FIV34_15915.
